A KEGG organism pathway
Organism: Clostridium kluyveri NBRC 12016 (Prokaryotes > Bacteria > Clostridia > Clostridium)
Projected from a reference pathway through KEGG orthologs, so not all of it need apply to this organism.

Reaction sequence 1
Step 1: alpha-D-Glucose => alpha-D-Glucose 6-phosphate. ATP + alpha-D-Glucose <=> ADP + alpha-D-Glucose 6-phosphate (R01786, EC 2.7.1.2). Catalysed by glucokinase: CKR_1485.
Step 2: alpha-D-Glucose 6-phosphate <=> D-Fructose 6-phosphate (R13199, EC 5.3.1.9). Catalysed by glucose-6-phosphate isomerase: CKR_3079.
Step 3: D-Fructose 6-phosphate => D-Fructose 1,6-bisphosphate. ATP + D-Fructose 6-phosphate <=> ADP + D-Fructose 1,6-bisphosphate (R00756, EC 2.7.1.11). Catalysed by 6-phosphofructokinase 1: CKR_3138.
Step 4: D-Fructose 1,6-bisphosphate <=> Glycerone phosphate + D-Glyceraldehyde 3-phosphate (R01068, EC 4.1.2.13). Catalysed by fructose-bisphosphate aldolase, class II: CKR_3178.
Step 5: Glycerone phosphate <=> D-Glyceraldehyde 3-phosphate. D-Glyceraldehyde 3-phosphate <=> Glycerone phosphate (R01015, EC 5.3.1.1). Catalysed by triosephosphate isomerase (TIM): CKR_2987.
Step 6: D-Glyceraldehyde 3-phosphate <=> 3-Phospho-D-glyceroyl phosphate. D-Glyceraldehyde 3-phosphate + Orthophosphate + NAD+ <=> 3-Phospho-D-glyceroyl phosphate + NADH + H+ (R01061, EC 1.2.1.12, 1.2.1.59). Catalysed by glyceraldehyde 3-phosphate dehydrogenase (phosphorylating): CKR_2989; glyceraldehyde-3-phosphate dehydrogenase (NAD(P)+) (phosphorylating): CKR_1352. Alternatively: D-Glyceraldehyde 3-phosphate + Orthophosphate + NADP+ <=> 3-Phospho-D-glyceroyl phosphate + NADPH + H+ (R01063, EC 1.2.1.59). Catalysed by glyceraldehyde-3-phosphate dehydrogenase (NAD(P)+) (phosphorylating): CKR_1352.
Step 7: 3-Phospho-D-glyceroyl phosphate <=> 3-Phospho-D-glycerate. ATP + 3-Phospho-D-glycerate <=> ADP + 3-Phospho-D-glyceroyl phosphate (R01512, EC 2.7.2.3). Catalysed by phosphoglycerate kinase: CKR_2988.
Step 8: 3-Phospho-D-glycerate <=> 2-Phospho-D-glycerate. 2-Phospho-D-glycerate <=> 3-Phospho-D-glycerate (R01518, EC 5.4.2.12). Catalysed by 2,3-bisphosphoglycerate-independent phosphoglycerate mutase: CKR_2986.
Step 9: 2-Phospho-D-glycerate <=> Phosphoenolpyruvate. 2-Phospho-D-glycerate <=> Phosphoenolpyruvate + H2O (R00658, EC 4.2.1.11). Catalysed by enolase 1/2/3: CKR_2985.
Step 10: Phosphoenolpyruvate => Pyruvate. ATP + Pyruvate <=> ADP + Phosphoenolpyruvate (R00200, EC 2.7.1.40). Catalysed by pyruvate kinase: CKR_3137.

Reaction sequence 2
Step 1: D-Fructose 6-phosphate + D-Glyceraldehyde 3-phosphate <=> D-Erythrose 4-phosphate + D-Xylulose 5-phosphate (R01067, EC 2.2.1.1). Catalysed by transketolase: CKR_3156, CKR_3157.
Step 2: D-Erythrose 4-phosphate + D-Fructose 6-phosphate <=> Sedoheptulose 7-phosphate + D-Glyceraldehyde 3-phosphate. Sedoheptulose 7-phosphate + D-Glyceraldehyde 3-phosphate <=> D-Erythrose 4-phosphate + D-Fructose 6-phosphate (R08575, EC 2.2.1.2). Catalysed by transaldolase: CKR_0902.
Step 3: Sedoheptulose 7-phosphate + D-Glyceraldehyde 3-phosphate <=> D-Ribose 5-phosphate + D-Xylulose 5-phosphate (R01641, EC 2.2.1.1). Catalysed by transketolase: CKR_3156, CKR_3157.
Step 4: D-Xylulose 5-phosphate <=> D-Ribulose 5-phosphate. D-Ribulose 5-phosphate <=> D-Xylulose 5-phosphate (R01529, EC 5.1.3.1). Catalysed by ribulose-phosphate 3-epimerase: CKR_1273.
Step 5: D-Ribulose 5-phosphate <=> D-Ribose 5-phosphate. D-Ribose 5-phosphate <=> D-Ribulose 5-phosphate (R01056, EC 5.3.1.6). Catalysed by ribose 5-phosphate isomerase B: CKR_3268.

Reaction sequence 3
Step 1: Glycine + Lipoylprotein <=> [Protein]-S8-aminomethyldihydrolipoyllysine + CO2 (R03425, EC 1.4.4.2). Catalysed by glycine cleavage system P protein (glycine dehydrogenase) subunit 1: CKR_1645; glycine cleavage system P protein (glycine dehydrogenase) subunit 2: CKR_1644.
Step 2: [Protein]-S8-aminomethyldihydrolipoyllysine + Tetrahydrofolate <=> Dihydrolipoylprotein + 5,10-Methylenetetrahydrofolate + Ammonia (R04125, EC 2.1.2.10). Catalysed by glycine cleavage system T protein (aminomethyltransferase): CKR_1647.
Step 3: Dihydrolipoylprotein => Lipoylprotein. Dihydrolipoylprotein + NAD+ <=> Lipoylprotein + NADH + H+ (R03815, EC 1.8.1.4). Catalysed by dihydrolipoyl dehydrogenase: CKR_1642, CKR_1997.
Step 4: From the substrate of step 2: Glycine + Tetrahydrofolate => Ammonia + 5,10-Methylenetetrahydrofolate. Glycine + Tetrahydrofolate + NAD+ <=> 5,10-Methylenetetrahydrofolate + Ammonia + CO2 + NADH + H+ (R01221, EC 1.4.1.27). Catalysed by glycine cleavage system P protein (glycine dehydrogenase) subunit 1: CKR_1645; glycine cleavage system P protein (glycine dehydrogenase) subunit 2: CKR_1644; dihydrolipoyl dehydrogenase: CKR_1642, CKR_1997; glycine cleavage system T protein (aminomethyltransferase): CKR_1647; glycine cleavage system H protein: CKR_1646.

Reaction sequence 4
Step 1: Oxaloacetate + Acetyl-CoA <=> Citrate. Citrate + CoA <=> Acetyl-CoA + H2O + Oxaloacetate (R00351, EC 2.3.3.1, 2.3.3.3, 2.3.3.5). Catalysed by citrate synthase: CKR_0034; citrate (Re)-synthase: CKR_0877.
Step 2: Citrate => Isocitrate. Citrate <=> cis-Aconitate + H2O (R01325, EC 4.2.1.3). Catalysed by aconitate hydratase: CKR_0878. Then: Isocitrate <=> cis-Aconitate + H2O (R01900, EC 4.2.1.3). Catalysed by aconitate hydratase: CKR_0878. Alternatively: Citrate <=> Isocitrate (R01324, EC 4.2.1.3). Catalysed by aconitate hydratase: CKR_0878.
Step 3: Isocitrate => 2-Oxoglutarate. Isocitrate + NADP+ <=> Oxalosuccinate + NADPH + H+ (R01899, EC 1.1.1.42). Catalysed by isocitrate dehydrogenase: CKR_0483. Then: Oxalosuccinate <=> 2-Oxoglutarate + CO2 (R00268, EC 1.1.1.42). Catalysed by isocitrate dehydrogenase: CKR_0483. Alternatively: Isocitrate + NADP+ <=> 2-Oxoglutarate + CO2 + NADPH + H+ (R00267, EC 1.1.1.42). Catalysed by isocitrate dehydrogenase: CKR_0483.

Reaction sequence 5 (genes listed for only part of it)
Step 1: Pyruvate + Thiamin diphosphate => 2-(alpha-Hydroxyethyl)thiamine diphosphate. Reaction R00014. No gene is listed for this step.
Step 2: 2-(alpha-Hydroxyethyl)thiamine diphosphate + Enzyme N6-(lipoyl)lysine => [Dihydrolipoyllysine-residue acetyltransferase] S-acetyldihydrolipoyllysine + Thiamin diphosphate. Reaction R03270. No gene is listed for this step.
Step 3: [Dihydrolipoyllysine-residue acetyltransferase] S-acetyldihydrolipoyllysine => Acetyl-CoA + Enzyme N6-(dihydrolipoyl)lysine. Acetyl-CoA + Enzyme N6-(dihydrolipoyl)lysine <=> CoA + [Dihydrolipoyllysine-residue acetyltransferase] S-acetyldihydrolipoyllysine (R02569, EC 2.3.1.12). Catalysed by pyruvate dehydrogenase E2 component (dihydrolipoyllysine-residue acetyltransferase): CKR_1998.
  Alternative to steps 1-3: Pyruvate => Acetyl-CoA. Pyruvate + CoA + NAD+ <=> Acetyl-CoA + CO2 + NADH + H+ (R00209, EC 1.2.1.104). Catalysed by dihydrolipoyl dehydrogenase: CKR_1642, CKR_1997; pyruvate dehydrogenase E2 component (dihydrolipoyllysine-residue acetyltransferase): CKR_1998. Alternatively: 2 Reduced ferredoxin + Acetyl-CoA + CO2 + 2 H+ <=> 2 Oxidized ferredoxin + Pyruvate + CoA (R01196, EC 1.2.7.1). Catalysed by pyruvate ferredoxin oxidoreductase alpha subunit: CKR_2647; pyruvate ferredoxin oxidoreductase beta subunit: CKR_2646; pyruvate ferredoxin oxidoreductase delta subunit: CKR_2648; pyruvate ferredoxin oxidoreductase gamma subunit: CKR_2649; pyruvate-ferredoxin/flavodoxin oxidoreductase: CKR_1877, CKR_2945. Alternatively: Pyruvate + CoA + Oxidized flavodoxin <=> Acetyl-CoA + CO2 + Reduced flavodoxin (R10866, EC 1.2.8.1). Catalysed by pyruvate-ferredoxin/flavodoxin oxidoreductase: CKR_1877, CKR_2945.
Step 4: Enzyme N6-(dihydrolipoyl)lysine => Enzyme N6-(lipoyl)lysine. Enzyme N6-(dihydrolipoyl)lysine + NAD+ <=> Enzyme N6-(lipoyl)lysine + NADH + H+ (R07618, EC 1.8.1.4). Catalysed by dihydrolipoyl dehydrogenase: CKR_1642, CKR_1997.

Reaction sequence 6
Step 1: L-Serine => O-Acetyl-L-serine. L-Serine + Acetyl-CoA <=> O-Acetyl-L-serine + CoA (R00586, EC 2.3.1.30). Catalysed by serine O-acetyltransferase: CKR_3017.
Step 2: O-Acetyl-L-serine + Hydrogen sulfide => L-Cysteine. O-Acetyl-L-serine + Hydrogen sulfide <=> L-Cysteine + Acetate (R00897, EC 2.5.1.47). Catalysed by cysteine synthase: CKR_0907, CKR_3018.

Reaction sequence 7
Step 1: Acetyl-CoA <=> Acetyl phosphate. Acetyl-CoA + Orthophosphate <=> CoA + Acetyl phosphate (R00230, EC 2.3.1.8). Catalysed by phosphate acetyltransferase: CKR_1286; putative phosphotransacetylase: CKR_0759.
Step 2: Acetyl phosphate <=> Acetate. ATP + Acetate <=> ADP + Acetyl phosphate (R00315, EC 2.7.2.1). Catalysed by acetate kinase: CKR_1287.

Reaction sequence 8 (genes listed for only part of it)
Step 1: Acetyl-CoA + Oxaloacetate <=> Citrate. Reaction R00351 (CKR_0034, CKR_0877), as in step 1 of reaction sequence 4.
Step 2: Citrate => Isocitrate. Reaction R01325 (CKR_0878), as in step 2 of reaction sequence 4. Then: Reaction R01900 (CKR_0878), as in step 2 of reaction sequence 4. Alternatively: Reaction R01324 (CKR_0878), as in step 2 of reaction sequence 4.
Step 3: Isocitrate => 2-Oxoglutarate. Reaction R01899 (CKR_0483), as in step 3 of reaction sequence 4. Then: Reaction R00268 (CKR_0483), as in step 3 of reaction sequence 4. Alternatively: Reaction R00267 (CKR_0483), as in step 3 of reaction sequence 4.
Step 4: 2-Oxoglutarate + Enzyme N6-(lipoyl)lysine => [Dihydrolipoyllysine-residue succinyltransferase] S-succinyldihydrolipoyllysine. Reaction R00621 then R03316 or R01700. No gene is listed for this step.
Step 5: [Dihydrolipoyllysine-residue succinyltransferase] S-succinyldihydrolipoyllysine => Succinyl-CoA + Enzyme N6-(dihydrolipoyl)lysine. Reaction R02570. No gene is listed for this step.
Step 6: Enzyme N6-(dihydrolipoyl)lysine => Enzyme N6-(lipoyl)lysine. Reaction R07618 (CKR_1642, CKR_1997), as in step 4 of reaction sequence 5.
Step 7: Succinyl-CoA <=> Succinate. Succinyl-CoA + Acetate <=> Acetyl-CoA + Succinate (R10343, EC 2.8.3.18). Catalysed by succinyl-CoA:acetate CoA-transferase: CKR_2664.
Step 8: Succinate <=> Fumarate. Quinone + Succinate <=> Hydroquinone + Fumarate (R02164, EC 1.3.5.1). Catalysed by succinate dehydrogenase iron-sulfur subunit: CKR_0692.
Step 9: Fumarate <=> (S)-Malate. (S)-Malate <=> Fumarate + H2O (R01082, EC 4.2.1.2). Catalysed by fumarate hydratase subunit alpha: CKR_0254; fumarate hydratase subunit beta: CKR_0255.
Step 10: (S)-Malate => Oxaloacetate. Reaction R00342 or R00361. No gene is listed for this step.

Further reactions
  Acetyl-CoA => Malonyl-CoA. ATP + Acetyl-CoA + HCO3- <=> ADP + Orthophosphate + Malonyl-CoA (R00742, EC 6.4.1.2). Catalysed by acetyl-CoA carboxylase, biotin carboxylase subunit: CKR_0086; acetyl-CoA carboxylase carboxyl transferase subunit alpha: CKR_0088; acetyl-CoA carboxylase carboxyl transferase subunit beta: CKR_0087; acetyl-CoA carboxylase biotin carboxyl carrier protein: CKR_0084.
  Succinyl-CoA => Succinate semialdehyde. Succinyl-CoA + NADPH + H+ <=> Succinate semialdehyde + NADP+ + CoA (R09280, EC 1.2.1.76). Catalysed by succinate-semialdehyde dehydrogenase: CKR_2663.
  4-Hydroxybutyryl-CoA <=> Crotonoyl-CoA. 4-Hydroxybutyryl-CoA <=> Crotonoyl-CoA + H2O (R10782, EC 4.2.1.120). Catalysed by 4-hydroxybutyryl-CoA dehydratase / vinylacetyl-CoA-Delta-isomerase: CKR_2668.
  Crotonoyl-CoA <=> (S)-3-Hydroxybutanoyl-CoA. (S)-3-Hydroxybutanoyl-CoA <=> Crotonoyl-CoA + H2O (R03026, EC 4.2.1.150). Catalysed by short-chain-enoyl-CoA hydratase: CKR_0399, CKR_2238.
  Acetoacetyl-CoA <=> Acetyl-CoA. 2 Acetyl-CoA <=> CoA + Acetoacetyl-CoA (R00238, EC 2.3.1.9). Catalysed by acetyl-CoA C-acetyltransferase: CKR_3261, CKR_3262, CKR_3263.
  (R)-3-Hydroxybutanoyl-CoA <=> Crotonoyl-CoA. (R)-3-Hydroxybutanoyl-CoA <=> Crotonoyl-CoA + H2O (R03027, EC 4.2.1.55). Catalysed by 3-hydroxybutyryl-CoA dehydratase: CKR_2670.
  D-Erythrose 4-phosphate + Glycerone phosphate => Sedoheptulose 1,7-bisphosphate. Sedoheptulose 1,7-bisphosphate <=> Glycerone phosphate + D-Erythrose 4-phosphate (R01829, EC 4.1.2.13). Catalysed by fructose-bisphosphate aldolase, class II: CKR_3178.
  Pyruvate => Phosphoenolpyruvate. ATP + Pyruvate + Orthophosphate <=> AMP + Phosphoenolpyruvate + Diphosphate (R00206, EC 2.7.9.1). Catalysed by pyruvate, orthophosphate dikinase: CKR_0833.
  Pyruvate => Oxaloacetate. ATP + Pyruvate + HCO3- <=> ADP + Orthophosphate + Oxaloacetate (R00344, EC 6.4.1.1). Catalysed by pyruvate carboxylase: CKR_0392.
  Glycine => L-Serine. 5,10-Methylenetetrahydrofolate + Glycine + H2O <=> Tetrahydrofolate + L-Serine (R00945, EC 2.1.2.1). Catalysed by glycine hydroxymethyltransferase: CKR_1180.
  (S)-Malate <=> Pyruvate. (S)-Malate + NAD+ <=> Pyruvate + CO2 + NADH + H+ (R00214, EC 1.1.1.38). Catalysed by malate dehydrogenase (oxaloacetate-decarboxylating): CKR_2124.
  CO2 <=> CO. CO + H2O + 2 Oxidized ferredoxin <=> CO2 + 2 Reduced ferredoxin + 2 H+ (R07157, EC 1.2.7.4). Catalysed by anaerobic carbon-monoxide dehydrogenase catalytic subunit: CKR_1887.
  CO2 => Formate. CO2 + Hydrogen <=> Formate (R12754, EC 1.17.98.5, 1.17.98.-). Catalysed by iron hydrogenase HydA2: CKR_0754; FeS-containing electron transfer protein: CKR_0753.
  Formate + Tetrahydrofolate => 10-Formyltetrahydrofolate. Tetrahydrofolate + Formate + ATP <=> ADP + Orthophosphate + 10-Formyltetrahydrofolate (R00943, EC 6.3.4.3). Catalysed by formate--tetrahydrofolate ligase: CKR_0385.
  10-Formyltetrahydrofolate => 5,10-Methenyltetrahydrofolate. 5,10-Methenyltetrahydrofolate + H2O <=> 10-Formyltetrahydrofolate + H+ (R01655, EC 3.5.4.9). Catalysed by methylenetetrahydrofolate dehydrogenase (NADP+) / methenyltetrahydrofolate cyclohydrolase: CKR_0387; methenyltetrahydrofolate cyclohydrolase: CKR_0386.
  5,10-Methenyltetrahydrofolate => 5,10-Methylenetetrahydrofolate. 5,10-Methylenetetrahydrofolate + NADP+ <=> 5,10-Methenyltetrahydrofolate + NADPH (R01220, EC 1.5.1.5). Catalysed by methylenetetrahydrofolate dehydrogenase (NADP+) / methenyltetrahydrofolate cyclohydrolase: CKR_0387.
  Propanoyl-CoA => Propenoyl-CoA. Electron-transferring flavoprotein + Propanoyl-CoA <=> Reduced electron-transferring flavoprotein + Propenoyl-CoA (R04432, EC 1.3.8.1). Catalysed by butyryl-CoA dehydrogenase: CKR_0400.
  Oxaloacetate => Phosphoenolpyruvate. ATP + Oxaloacetate <=> ADP + Phosphoenolpyruvate + CO2 (R00341, EC 4.1.1.49). Catalysed by phosphoenolpyruvate carboxykinase (ATP): CKR_2394.
  3-Phospho-D-glycerate => 3-Phosphonooxypyruvate. 3-Phospho-D-glycerate + NAD+ <=> 3-Phosphonooxypyruvate + NADH + H+ (R01513, EC 1.1.1.95). Catalysed by D-3-phosphoglycerate dehydrogenase / 2-oxoglutarate reductase: CKR_0381, CKR_1807, CKR_3370.
  D-Ribose 5-phosphate <=> 5-Phospho-alpha-D-ribose 1-diphosphate. ATP + D-Ribose 5-phosphate <=> AMP + 5-Phospho-alpha-D-ribose 1-diphosphate (R01049, EC 2.7.6.1). Catalysed by ribose-phosphate pyrophosphokinase: CKR_0122.
  L-Glutamate => L-threo-3-Methylaspartate. L-threo-3-Methylaspartate <=> L-Glutamate (R00262, EC 5.4.99.1). Catalysed by methylaspartate mutase epsilon subunit: CKR_0253.
  Succinate semialdehyde <=> 4-Hydroxybutanoic acid. 4-Hydroxybutanoic acid + NAD+ <=> Succinate semialdehyde + NADH + H+ (R01644, EC 1.1.1.61). Catalysed by 4-hydroxybutyrate dehydrogenase: CKR_2662.
  4-Hydroxybutanoic acid <=> 4-Hydroxybutyryl-CoA. 4-Hydroxybutanoic acid + Acetyl-CoA <=> 4-Hydroxybutyryl-CoA + Acetate (R05336, EC 2.8.3.-). Catalysed by 4-hydroxybutyrate CoA-transferase: CKR_2666, CKR_3174.
  Butanoyl-CoA => Crotonoyl-CoA. Butanoyl-CoA + FAD <=> FADH2 + Crotonoyl-CoA (R01175, EC 1.3.8.1). Catalysed by butyryl-CoA dehydrogenase: CKR_0400.
  (S)-3-Hydroxybutanoyl-CoA <=> Acetoacetyl-CoA. (S)-3-Hydroxybutanoyl-CoA + NADP+ <=> Acetoacetyl-CoA + NADPH + H+ (R01976, EC 1.1.1.157). Catalysed by 3-hydroxybutyryl-CoA dehydrogenase: CKR_0403.
  2-Oxoglutarate => Succinyl-CoA. 2-Oxoglutarate + CoA + NAD+ <=> Succinyl-CoA + CO2 + NADH + H+ (R08549, EC 1.2.1.105). Catalysed by dihydrolipoyl dehydrogenase: CKR_1642, CKR_1997.
  alpha-D-Glucose 6-phosphate <=> beta-D-Fructose 6-phosphate (R02740, EC 5.3.1.9). Catalysed by glucose-6-phosphate isomerase: CKR_3079.
  L-Serine => Ammonia + Pyruvate. L-Serine <=> Pyruvate + Ammonia (R00220, EC 4.3.1.17, 4.3.1.19). Catalysed by L-serine dehydratase: CKR_0622, CKR_0623; threonine dehydratase: CKR_0371.

This pathway is Carbon metabolism - Clostridium kluyveri NBRC 12016.
KEGG pathway ckr01200
Class: Pathway map

Carbon metabolism is the most basic aspect of life. This map presents an overall view of central carbon metabolism, where the number of carbons is shown for each compound denoted by a circle, excluding a cofactor (CoA, CoM, THF, or THMPT) that is replaced by an asterisk. The map contains carbon utilization pathways of glycolysis (map00010), pentose phosphate pathway (map00030), and citrate cycle (map00020), and six known carbon fixation pathways (map00710 and map00720) as well as some pathways of methane metabolism (map00680). The six carbon fixation pathways are: (1) reductive pentose phosphate cycle (Calvin cycle) in plants and cyanobacteria that perform oxygenic photosynthesis, (2) reductive citrate cycle in photosynthetic green sulfur bacteria and some chemolithoautotrophs, (3) 3-hydroxypropionate bi-cycle in photosynthetic green nonsulfur bacteria, two variants of 4-hydroxybutyrate pathways in Crenarchaeota called (4) hydroxypropionate-hydroxybutyrate cycle and (5) dicarboxylate-hydroxybutyrate cycle, and (6) reductive acetyl-CoA pathway in methanogenic bacteria.

Modules complete in this genome
  Cysteine biosynthesis, serine => cysteine (M00021)
  Citrate cycle, first carbon oxidation, oxaloacetate => 2-oxoglutarate (M00010)
  Glycolysis, core module involving three-carbon compounds (M00002)
  PRPP biosynthesis, ribose-5P => PRPP (M00005)
  Glycolysis (Embden-Meyerhof pathway), glucose => pyruvate (M00001)
  Pentose phosphate pathway, non-oxidative phase, fructose-6P => ribose-5P (M00007)
  Glycine cleavage system (M00621)
  Phosphate acetyltransferase-acetate kinase pathway, acetyl-CoA => acetate (M00579)
  Pyruvate oxidation, pyruvate => acetyl-CoA (M00307)
